Reactions with no subsystem in an organism or community that the file does not name (part 54 of 102)
Subsystem of gapseq_com (YunliEricHsieh/IMIC), a genome-scale metabolic model of an organism or community that the file does not name. It holds 28846 reactions and 7829 genes.

- H2O + MNXM729872 -> MNXM1105732 + MNXM1106761 in the cytosol_6. MNXR123348_c6, encoded by HLX48_RS04070.
- H2O + MNXM55276 -> MNXM29 + MNXM37 in the cytosol_6. MNXR123351_c6, encoded by HLX48_RS04070.
- H2O + MNXM1106005 -> 2 MNXM2138 in the cytosol_6. MNXR173074_c6, encoded by HLX48_RS10100.
- H2O + MNXM448 -> MNXM1105026 + MNXM1105856 in the cytosol_6. MNXR173121_c6, encoded by HLX48_RS02275.
- H2O + MNXM1104129 -> MNXM732114 + MNXM2543 in the cytosol_6. MNXR173336_c6, encoded by HLX48_RS04555 or HLX48_RS09055.
- H2O + MNXM1104521 -> MNXM729462 + MNXM2543 in the cytosol_6. MNXR169131_c6, encoded by HLX48_RS01130 or HLX48_RS01630 or HLX48_RS01780 or HLX48_RS04010 or HLX48_RS04220 or HLX48_RS04615 or HLX48_RS04805 or HLX48_RS08190 or HLX48_RS08755.
- H2O + MNXM727115 -> MNXM737637 + MNXM2543 in the cytosol_6. MNXR173393_c6, encoded by HLX48_RS10560.
- H2O + MNXM74779 -> MNXM9 + MNXM73875 in the cytosol_6. MNXR118016_c6, encoded by HLX48_RS14445.
- H2O + MNXM5039 -> MNXM9 + MNXM1104545 in the cytosol_6. MNXR116282_c6, encoded by HLX48_RS13225.
- H2O + MNXM11529 -> MNXM9 + MNXM1108092 in the cytosol_6. MNXR122463_c6, encoded by HLX48_RS13225.
- H2O + MNXM739998 -> MNXM9 + MNXM737493 in the cytosol_6. MNXR182088_c6, encoded by HLX48_RS00230 or HLX48_RS00235 or HLX48_RS06435 or HLX48_RS09725 or HLX48_RS10060 or HLX48_RS10055.
- H2O + MNXM734045 -> MNXM9 + MNXM734042 in the cytosol_6. MNXR182089_c6, encoded by HLX48_RS02195 or HLX48_RS04325.
- H2O + MNXM1108462 -> MNXM9 + MNXM739992 in the cytosol_6. MNXR182090_c6, encoded by HLX48_RS10100.
- 6 H2O-e0 + cpd90008 -> 6 Maltose-e0 + D-Glucose-e0 in the extracellular space. rxn90034_c6, encoded by HLX48_RS09380.
- H2O + MNXM1106005 -> 2 MNXM1105935 in the cytosol_14. MNXR190172_c14, encoded by HLV39_RS12605.
- H2O + MNXM4428 -> MNXM729302 + MNXM26 in the cytosol_14. MNXR95815_c14, encoded by HLV39_RS00460 or HLV39_RS03595.
- MNXM3 + MNXM727276 + MNXM26 -> MNXM40333 + MNXM9 + MNXM1104266 in the cytosol_14. MNXR106436_c14, encoded by HLV39_RS08235.
- 18 MNXM1 + 7 MNXM1104266 + 6 MNXM10 + 6 MNXM1105762 -> 6 MNXM727276 + 6 H2O + MNXM1104283 + 6 MNXM1105936 + 6 MNXM8 in the cytosol_14. MNXR99281_c14, encoded by HLV39_RS12760 or HLV39_RS15705.
- MNXM1 + MNXM1104283 + MNXM1105937 -> MNXM1105762 + MNXM1104173 in the cytosol_14. MNXR192391_c14, encoded by HLV39_RS05425.
- MNXM1 + MNXM738702 + MNXM1104173 -> MNXM5 + MNXM1104283 in the cytosol_14. MNXR105364_c14, encoded by HLV39_RS00420 or HLV39_RS00495 or HLV39_RS01365 or HLV39_RS05430 or HLV39_RS06605 or HLV39_RS08530 or HLV39_RS12500 or HLV39_RS13475 or HLV39_RS13930 or HLV39_RS14040.
- MNXM1104266 + MNXM1104283 -> MNXM727276 + MNXM1104713 in the cytosol_14. MNXR190505_c14, encoded by (HLV39_RS01130 or HLV39_RS02510 or HLV39_RS06885 or HLV39_RS07255 or HLV39_RS07260 or HLV39_RS08525 or HLV39_RS09925 or HLV39_RS10085 or HLV39_RS12795 or HLV39_RS14045) and (HLV39_RS00635 or HLV39_RS07040 or HLV39_RS12775 or HLV39_RS13245) and (HLV39_RS10125 or HLV39_RS09990).
- MNXM727276 + MNXM1104713 -> MNXM1104266 + MNXM1104283 in the cytosol_14. MNXR190505_c14_r, encoded by HLV39_RS04765.
- MNXM9 + MNXM1104266 -> MNXM727276 + MNXM280 in the cytosol_14. MNXR188714_c14, encoded by HLV39_RS01020 or HLV39_RS13060.
- MNXM727276 + MNXM280 -> MNXM9 + MNXM1104266 in the cytosol_14. MNXR188714_c14_r, encoded by HLV39_RS04345.
- 2 MNXM1104266 -> MNXM727276 + MNXM1103802 in the cytosol_14. MNXR190494_c14, encoded by HLV39_RS12880.
- H2O + MNXM1103802 -> MNXM1 + MNXM727276 + MNXM729595 in the cytosol_14. MNXR106949_c14, encoded by HLV39_RS08130.
- MNXM1 + MNXM1101902 + MNXM1104823 -> MNXM1104529 + MNXM733031 in the cytosol_14. MNXR152762_c14, encoded by HLV39_RS08680.
- MNXM1104529 + MNXM732761 -> MNXM1 + MNXM1102128 + MNXM739668 in the cytosol_14. MNXR151858_c14_r, encoded by HLV39_RS13470.
- MNXM3 + MNXM1102128 -> MNXM40333 + MNXM1101474 in the cytosol_14. MNXR188501_c14, encoded by HLV39_RS06985.
- H2O + MNXM1101474 -> MNXM1 + MNXM9 + MNXM1102128 in the cytosol_14. MNXR188499_c14, encoded by HLV39_RS08380.
- MNXM1 + MNXM1102128 + MNXM73 -> MNXM23 + MNXM1101474 in the cytosol_14. MNXR188728_c14, encoded by HLV39_RS00420 or HLV39_RS00495 or HLV39_RS01365 or HLV39_RS05430 or HLV39_RS06605 or HLV39_RS08530 or HLV39_RS12500 or HLV39_RS13475 or HLV39_RS13930 or HLV39_RS14040.
- MNXM1101474 + MNXM1106068 -> MNXM11 + MNXM1104702 in the cytosol_14. MNXR152166_c14, encoded by HLV39_RS13790.
- H2O + 2 MNXM8 + MNXM1104702 -> 3 MNXM1 + 2 MNXM10 + MNXM1104890 in the cytosol_14. MNXR152122_c14, encoded by HLV39_RS01680.
- MNXM10 + 2 MNXM726712 -> MNXM1 + MNXM8 + 2 MNXM726711 in the cytosol_14. MNXR106384_c14, encoded by HLV39_RS00640.
- MNXM1 + H2O + MNXM480 -> MNXM1873 in the cytosol_14. MNXR108820_c14_r, no gene assigned.
- MNXM1 + MNXM738702 + MNXM1873 + MNXM729302 -> MNXM5 + H2O + MNXM529 in the cytosol_14. MNXR107706_c14_r, encoded by HLV39_RS14470.
- MNXM1 + MNXM529 -> MNXM13 + MNXM1106164 in the cytosol_14. MNXR190874_c14, encoded by HLV39_RS01040 or HLV39_RS13785.
- MNXM3 + MNXM1106164 + MNXM741612 -> MNXM1 + MNXM40333 + MNXM9 + MNXM739165 in the cytosol_14. MNXR146630_c14, encoded by HLV39_RS14840.
- MNXM1 + MNXM552 + MNXM811 -> MNXM11 + MNXM13 + MNXM558 in the cytosol_14. MNXR97408_c14_r, encoded by HLV39_RS14915.
- H2O + MNXM11 -> MNXM1 + 2 MNXM9 in the cytosol_14. MNXR145285_c14, encoded by (HLV39_RS08275 or HLV39_RS10370 or HLV39_RS10410) and HLV39_RS11250.
- MNXM1 + 2 MNXM23 -> MNXM13 + MNXM1103847 in the cytosol_14. MNXR146819_c14, encoded by HLV39_RS15050.
- MNXM1103847 + MNXM256 -> MNXM23 + MNXM1705 in the cytosol_14. MNXR190694_c14, encoded by HLV39_RS01390 or HLV39_RS14055.
- MNXM1705 + MNXM1024 -> MNXM256 + MNXM730605 in the cytosol_14. MNXR145928_c14, encoded by HLV39_RS03925.
- MNXM1 + MNXM23 + MNXM256 -> MNXM13 + MNXM1705 in the cytosol_14. MNXR102428_c14, encoded by HLV39_RS01040 or HLV39_RS13785.
- MNXM3 + MNXM13 + MNXM729302 -> 2 MNXM1 + MNXM40333 + MNXM138 in the cytosol_14. MNXR153145_c14, encoded by HLV39_RS01505 or HLV39_RS04045 or HLV39_RS08755.
- MNXM138 + MNXM1108206 -> MNXM1 + MNXM9 + MNXM465 in the cytosol_14. MNXR192558_c14, encoded by HLV39_RS06155.
- MNXM1 + 2 MNXM69 -> MNXM13 + MNXM475 in the cytosol_14. MNXR100303_c14, encoded by HLV39_RS03465.
- H2O + MNXM13 + MNXM73 -> MNXM1 + MNXM9 + MNXM46 in the cytosol_14. MNXR103096_c14, encoded by HLV39_RS02425.
- 4 MNXM1 + MNXM735438 + 4 MNXM726711 -> 2 H2O + 4 MNXM726712 in the cytosol_14. MNXR99561_c14, encoded by HLV39_RS07570.
- 54.1248 MNXM3 + 0.000447 MNXM5 + 0.000576 MNXM727276 + 48.6015 H2O + 0.000223 MNXM1105936 + 0.001831 MNXM8 + 0.000223 MNXM270 + 0.000691 MNXM2255 + 0.1 MNXM739668 + 0.000223 MNXM256 + 0.006715 MNXM726711 + 0.007808 MNXM726712 + 0.144104 MNXM1101474 + 0.153686 MNXM738804 + 0.000223 MNXM1102072 + 0.215792 MNXM737787 + 0.26316 MNXM741173 + 0.26316 MNXM37 + 0.513689 MNXM1105732 + 0.000223 MNXM161 + 0.215096 MNXM1103553 + 0.241055 MNXM1108206 + 0.612638 MNXM29 + 0.343161 MNXM1106164 + 0.241055 MNXM1107821 + 0.004338 MNXM58 + 0.295792 MNXM739527 + 0.133508 MNXM1103718 + 0.056843 MNXM741553 + 0.185265 MNXM741664 + 0.137896 MNXM76 + 0.09158 MNXM738068 + 0.000223 MNXM1103936 + 0.000223 MNXM1102376 + 0.000223 MNXM1102150 + 0.253687 MNXM142 + 0.450531 MNXM1106761 + 0.026166 MNXM286 + 0.094738 MNXM1107769 + 0.423162 MNXM199 + 0.221055 MNXM114 + 0.027017 MNXM344 + 0.026166 MNXM394 + 0.290529 MNXM728337 + 0.027017 MNXM360 + 0.005205 MNXM735978 + 0.000341 MNXM729215 + 0.0001 MNXM90960 + 0.005205 MNXM128 + 0.000709 MNXM731166 + 0.195193 MNXM95 + 0.0001 MNXM223 + 0.008675 MNXM653 -> 53.95 MNXM1 + 53.95 MNXM40333 + 53.9457 MNXM9 + 0.773903 MNXM11 + BIOMASS in the cytosol_14. BIOMASS_Reaction_14, no gene assigned.
- MNXM3 + MNXM11 -> MNXM40333 + MNXM332 in the cytosol_14. MNXR103113_c14, encoded by HLV39_RS05110 or HLV39_RS10175.
- H2O + MNXM332 -> MNXM1 + MNXM9 + MNXM11 in the cytosol_14. MNXR103069_c14, encoded by HLV39_RS15675.
- MNXM11 + MNXM1107898 -> MNXM1 + MNXM9 + MNXM1106095 in the cytosol_14. MNXR107297_c14, encoded by HLV39_RS03345.
- H2O + MNXM1106095 -> MNXM9 + MNXM1107898 in the cytosol_14. MNXR147046_c14, encoded by HLV39_RS08395.
- MNXM37 + MNXM1107898 -> MNXM741173 + MNXM1104065 in the cytosol_14. MNXR144996_c14, encoded by (HLV39_RS09485 and HLV39_RS09490) or HLV39_RS03740 or HLV39_RS10430.
- H2O + MNXM1104065 -> MNXM729302 + MNXM1107898 in the cytosol_14. MNXR115917_c14, encoded by HLV39_RS13565.
- MNXM1107898 + MNXM739946 -> MNXM186 + MNXM258 in the cytosol_14. MNXR106812_c14, encoded by HLV39_RS00685.
- MNXM736417 + MNXM186 -> MNXM460 + MNXM739946 in the cytosol_14. MNXR106991_c14, no gene assigned.
- MNXM3 + MNXM460 -> MNXM1 + MNXM40333 + MNXM77 in the cytosol_14. MNXR97361_c14, encoded by HLV39_RS06160.
- 4 MNXM1 + MNXM735438 + 4 MNXM731962 -> 2 H2O + 4 MNXM731953 in the cytosol_14. MNXR151780_c14, encoded by HLV39_RS11025.
- 2 MNXM1094289 + 2 MNXM731953 -> 2 MNXM1 + MNXM1781 + 2 MNXM731962 in the cytosol_14. MNXR151777_c14, encoded by HLV39_RS03465.
- MNXM3 + MNXM1 + MNXM728294 -> 2 MNXM40333 in the cytosol_14. MNXR95450_c14, encoded by HLV39_RS14160.
- 7 MNXM40333 + 7 MNXM9 + MNXM108 + 14 MNXM5 + 8 MNXM727276 -> 7 MNXM3 + 6 MNXM1 + 8 MNXM1104266 + 14 MNXM738702 + H2O in the cytosol_14. MNXR179332_c14, encoded by HLV39_RS09820.
- MNXM1104266 + MNXM741173 -> MNXM1 + MNXM727276 + MNXM730 in the cytosol_14. MNXR190531_c14, encoded by HLV39_RS07835.
- MNXM3 + MNXM1 + MNXM1104823 -> MNXM40333 + MNXM1102128 in the cytosol_14. MNXR188974_c14, encoded by HLV39_RS08685.
- MNXM1102128 + MNXM741334 -> H2O + MNXM572 + MNXM729079 in the cytosol_14. MNXR146335_c14, encoded by HLV39_RS15645.
- MNXM3 + MNXM572 -> MNXM40333 + MNXM452 in the cytosol_14. MNXR101938_c14, encoded by HLV39_RS04170 and HLV39_RS04165.
- MNXM40333 + MNXM56896 -> MNXM3 + MNXM1 + MNXM2949 in the cytosol_14. MNXR106406_c14, encoded by HLV39_RS06130.
- MNXM1 + MNXM40333 + MNXM73 -> MNXM3 + MNXM23 in the cytosol_14. MNXR103371_c14, encoded by HLV39_RS08040 or HLV39_RS09890 or HLV39_RS11160 or HLV39_RS12835 or HLV39_RS13840.
- MNXM3 + H2O + MNXM23 -> 3 MNXM1 + MNXM9 + MNXM728294 + MNXM73 in the cytosol_14. MNXR103140_c14, encoded by HLV39_RS08040 or HLV39_RS09890 or HLV39_RS11160 or HLV39_RS12835 or HLV39_RS13840.
- MNXM1 + MNXM46 -> MNXM13 + MNXM23 in the cytosol_14. MNXR102097_c14, encoded by HLV39_RS14580.
- MNXM13 + MNXM92663 -> MNXM1 + MNXM256 + MNXM20 in the cytosol_14. MNXR102244_c14, encoded by HLV39_RS01865 or HLV39_RS04755 or HLV39_RS04710 or HLV39_RS06440 or HLV39_RS08235 or HLV39_RS14540.
- MNXM1 + MNXM1106093 -> MNXM1104266 + MNXM13 in the cytosol_14. MNXR188377_c14, encoded by HLV39_RS00420 or HLV39_RS00495 or HLV39_RS01365 or HLV39_RS05430 or HLV39_RS06605 or HLV39_RS08530 or HLV39_RS12500 or HLV39_RS13475 or HLV39_RS13930 or HLV39_RS14040.
- MNXM1104266 + H2O + MNXM46 -> MNXM1 + MNXM727276 + MNXM1107753 in the cytosol_14. MNXR190844_c14, encoded by HLV39_RS02765 or HLV39_RS09780.
- MNXM1107753 -> MNXM89661 in the cytosol_14. MNXR191571_c14, encoded by HLV39_RS06055.
- MNXM5 + MNXM89661 -> MNXM738702 + MNXM13 + MNXM20 in the cytosol_14. MNXR191121_c14, encoded by HLV39_RS03295.
- MNXM3 + MNXM13 + MNXM1140 -> 3 MNXM1 + MNXM40333 + MNXM9 + MNXM1020 in the cytosol_14. MNXR97180_c14, encoded by HLV39_RS03395.
- 2 MNXM1102072 + MNXM1020 + 2 MNXM169 + MNXM1107418 -> 2 MNXM738804 + 2 MNXM1103313 + MNXM304 + 2 MNXM178 in the cytosol_14. MNXR144570_c14, encoded by HLV39_RS03995.
- MNXM9 + MNXM1103313 -> MNXM168 + MNXM5554 in the cytosol_14. MNXR118608_c14, encoded by (HLV39_RS04235 or HLV39_RS09980 or HLV39_RS10095 or HLV39_RS11610) and HLV39_RS06570 and HLV39_RS08905 and (HLV39_RS08245 or HLV39_RS13165) and HLV39_RS08885.
- MNXM168 + MNXM1104453 -> MNXM1 + MNXM11 + MNXM728294 in the cytosol_14. MNXR190607_c14, encoded by HLV39_RS05445.
- MNXM1 + MNXM11 + MNXM1103365 -> MNXM1104453 + MNXM736127 in the cytosol_14. MNXR152886_c14, encoded by HLV39_RS05725 or HLV39_RS08595.
- MNXM1104453 + MNXM158 -> MNXM1 + MNXM1104823 + MNXM11 in the cytosol_14. MNXR188980_c14, encoded by HLV39_RS02575 or HLV39_RS10545.
- MNXM1104823 + H2O -> MNXM9 + MNXM1103104 in the cytosol_14. MNXR188529_c14, encoded by HLV39_RS00180.
- H2O + MNXM1103104 -> MNXM158 + MNXM1108051 in the cytosol_14. MNXR173048_c14, encoded by HLV39_RS08380.
- MNXM158 + MNXM1108051 -> H2O + MNXM1103104 in the cytosol_14. MNXR173048_c14_r, encoded by HLV39_RS14540.
- H2O + MNXM1103104 -> MNXM158 + MNXM3548 in the cytosol_14. MNXR173147_c14, encoded by HLV39_RS15520.
- MNXM158 + MNXM1108138 -> MNXM9 + MNXM492 in the cytosol_14. MNXR153408_c14_r, encoded by HLV39_RS01865 or HLV39_RS04755 or HLV39_RS04710 or HLV39_RS06440 or HLV39_RS08235.
- MNXM9 + MNXM492 -> MNXM158 + MNXM1108138 in the cytosol_14. MNXR153408_c14, encoded by HLV39_RS15690.
- MNXM1108138 -> MNXM732594 in the cytosol_14. MNXR146101_c14, encoded by HLV39_RS06465.
- MNXM732594 -> MNXM1108138 in the cytosol_14. MNXR146101_c14_r, encoded by HLV39_RS07785.
- MNXM733114 + MNXM1108138 -> MNXM9 + MNXM647 in the cytosol_14. MNXR146176_c14_r, encoded by HLV39_RS02575 or HLV39_RS10545.
- MNXM9 + MNXM647 -> MNXM733114 + MNXM1108138 in the cytosol_14. MNXR146176_c14, encoded by HLV39_RS12805.
- MNXM168 + MNXM1108138 -> MNXM9 + MNXM625 in the cytosol_14. MNXR146171_c14_r, encoded by HLV39_RS00420 or HLV39_RS00495 or HLV39_RS01365 or HLV39_RS05430 or HLV39_RS06605 or HLV39_RS08530 or HLV39_RS12500 or HLV39_RS13475 or HLV39_RS13930.
- MNXM1 + H2O + MNXM625 -> MNXM729302 + MNXM935 in the cytosol_14. MNXR97076_c14, encoded by HLV39_RS01865 or HLV39_RS04755 or HLV39_RS04710 or HLV39_RS06440 or HLV39_RS08235.
- MNXM3 + MNXM729302 + MNXM1103300 -> 2 MNXM1 + MNXM8 + MNXM11 + MNXM728294 in the cytosol_14. MNXR188487_c14, encoded by HLV39_RS00625.
- MNXM8 + MNXM11 -> MNXM3 + MNXM355 in the cytosol_14. MNXR95841_c14_r, encoded by HLV39_RS09165 or HLV39_RS10585.
- MNXM3 + MNXM355 -> MNXM8 + MNXM11 in the cytosol_14. MNXR95841_c14, encoded by HLV39_RS07675.
- MNXM11 + MNXM1105937 -> MNXM3 + MNXM1105928 in the cytosol_14. MNXR192639_c14_r, encoded by HLV39_RS07835.
- MNXM3 + MNXM1105928 -> MNXM11 + MNXM1105937 in the cytosol_14. MNXR192639_c14, encoded by (HLV39_RS00065 and HLV39_RS06575 and HLV39_RS06570) or HLV39_RS00060 or HLV39_RS04180 or HLV39_RS03810 or HLV39_RS04175 or HLV39_RS03465 or HLV39_RS06565.
- H2O + MNXM1105937 -> 2 MNXM1 + MNXM728294 + MNXM1105928 in the cytosol_14. MNXR192649_c14, encoded by HLV39_RS00420 or HLV39_RS00495 or HLV39_RS01365 or HLV39_RS05430 or HLV39_RS08530 or HLV39_RS12500 or HLV39_RS13475 or HLV39_RS13930 or HLV39_RS14040.
- H2O + MNXM1105928 -> MNXM9 + MNXM270 in the cytosol_14. MNXR192637_c14, encoded by HLV39_RS04360 or HLV39_RS15195.
- MNXM3 + MNXM270 -> MNXM1 + MNXM40333 + MNXM1105928 in the cytosol_14. MNXR192610_c14, encoded by HLV39_RS09820.
- 2 MNXM1 + MNXM10 + MNXM1105928 -> MNXM8 + MNXM1107623 in the cytosol_14. MNXR192658_c14, encoded by HLV39_RS00420 or HLV39_RS00495 or HLV39_RS01365 or HLV39_RS05430 or HLV39_RS06605 or HLV39_RS08530 or HLV39_RS12500 or HLV39_RS13475 or HLV39_RS13930 or HLV39_RS14040.
- MNXM1102150 + MNXM234 + MNXM1107623 -> MNXM1 + MNXM1105928 + MNXM1103936 + MNXM257 in the cytosol_14. MNXR191201_c14, no gene assigned.
- MNXM8 + MNXM1103936 -> MNXM1 + MNXM10 + MNXM281 in the cytosol_14. MNXR190916_c14, encoded by HLV39_RS00930 and HLV39_RS00935.
- MNXM3 + MNXM10 -> MNXM1 + MNXM40333 + MNXM738702 in the cytosol_14. MNXR106390_c14, encoded by HLV39_RS04345.
- MNXM1 + MNXM1093495 -> MNXM13 + MNXM20 in the cytosol_14. MNXR105305_c14, encoded by HLV39_RS04295.
- MNXM3 + H2O + MNXM13 + MNXM1105983 -> 2 MNXM1 + MNXM40333 + MNXM9 + MNXM737371 in the cytosol_14. MNXR136160_c14, encoded by HLV39_RS13810.
- MNXM1 + MNXM727276 + MNXM1104627 -> MNXM1104266 + H2O + MNXM20 in the cytosol_14. MNXR188216_c14, encoded by HLV39_RS08040 or HLV39_RS09890 or HLV39_RS11160 or HLV39_RS12835 or HLV39_RS13840.
- MNXM1104266 + MNXM29 -> MNXM727276 + MNXM114087 in the cytosol_14. MNXR188139_c14, encoded by HLV39_RS13780 or HLV39_RS15425.
- MNXM727276 + MNXM114087 -> MNXM1104266 + MNXM29 in the cytosol_14. MNXR188139_c14_r, encoded by HLV39_RS07315 and HLV39_RS07320 and HLV39_RS08465.
- MNXM1104266 + H2O + MNXM69 -> MNXM1 + MNXM727276 + MNXM1107192 in the cytosol_14. MNXR188337_c14, encoded by HLV39_RS01380.
- MNXM8 + MNXM1107192 -> MNXM10 + MNXM13 + MNXM23 in the cytosol_14. MNXR101446_c14, encoded by HLV39_RS09165 or HLV39_RS10585.
- MNXM1 + MNXM10 + MNXM77 -> MNXM8 + MNXM66 in the cytosol_14. MNXR99876_c14, encoded by HLV39_RS00420 or HLV39_RS00495 or HLV39_RS08530 or HLV39_RS12500 or HLV39_RS13475 or HLV39_RS14040.
- MNXM66 + MNXM12236 -> MNXM77 + MNXM89812 in the cytosol_14. MNXR135017_c14, encoded by HLV39_RS08550.
- MNXM1 + MNXM738702 + MNXM77 -> MNXM5 + MNXM66 in the cytosol_14. MNXR99877_c14, encoded by (HLV39_RS04835 or HLV39_RS06645 or HLV39_RS07045 or HLV39_RS07330) and (HLV39_RS04830 or HLV39_RS05495) and (HLV39_RS10070 or HLV39_RS12800).
- MNXM5 + 2 MNXM490899 -> MNXM1 + MNXM738702 + MNXM729383 in the cytosol_14. MNXR100098_c14, no gene assigned.
- MNXM1 + MNXM20 -> MNXM13 + MNXM172 in the cytosol_14. MNXR102243_c14, encoded by HLV39_RS12745.
- MNXM3 + H2O + MNXM13 + MNXM117 -> 2 MNXM1 + MNXM40333 + MNXM9 + MNXM1122 in the cytosol_14. MNXR124092_c14, encoded by HLV39_RS05725 or HLV39_RS08595.
- 2 MNXM1 + MNXM735438 + MNXM291 -> 2 MNXM13 + MNXM732620 in the cytosol_14. MNXR106446_c14, encoded by HLV39_RS04345.
- MNXM1 + MNXM13 + MNXM1104774 + 2 MNXM169 -> MNXM727276 + MNXM20 + 2 MNXM178 in the cytosol_14. MNXR188596_c14, encoded by HLV39_RS14850.
- 2 MNXM10 + MNXM1104270 + 2 MNXM178 -> 2 MNXM8 + MNXM1104300 + 2 MNXM169 in the cytosol_14. rxn90001_c14, encoded by HLV39_RS05990.
- MNXM1104266 + MNXM1104300 -> MNXM727276 + MNXM1104699 in the cytosol_14. MNXR152737_c14, encoded by HLV39_RS07005.
- MNXM1 + MNXM738702 + MNXM1104699 -> MNXM5 + MNXM4929 in the cytosol_14. MNXR188804_c14, encoded by HLV39_RS12780.
- MNXM5 + MNXM4929 -> MNXM1 + MNXM738702 + MNXM1104699 in the cytosol_14. MNXR188804_c14_r, no gene assigned.
- MNXM727276 + MNXM1104699 -> MNXM1104266 + MNXM1104300 in the cytosol_14. MNXR152737_c14_r, encoded by HLV39_RS06055.
- MNXM1104266 + MNXM737787 -> MNXM727276 + MNXM418 in the cytosol_14. MNXR188826_c14, encoded by HLV39_RS07480.
- MNXM418 + MNXM124865 -> MNXM26 + MNXM738068 in the cytosol_14. MNXR97007_c14, encoded by HLV39_RS07795.
- MNXM3 + MNXM727276 + MNXM26 -> MNXM1 + MNXM1104266 + MNXM11 + MNXM728294 in the cytosol_14. MNXR190571_c14, encoded by HLV39_RS11155.
- MNXM3 + MNXM1104266 + MNXM60 -> MNXM1 + MNXM40333 + MNXM9 + MNXM1106093 in the cytosol_14. MNXR190515_c14, encoded by HLV39_RS03510.
- MNXM1106093 + MNXM740696 -> MNXM727276 + MNXM731940 in the cytosol_14. MNXR145557_c14, encoded by HLV39_RS14360.
- MNXM727276 + MNXM8 + MNXM23 -> MNXM1104266 + MNXM10 + MNXM13 in the cytosol_14. MNXR188625_c14, encoded by HLV39_RS14175.
- 2 MNXM1 + MNXM10 + MNXM144 -> H2O + MNXM8 + MNXM736082 in the cytosol_14. MNXR152952_c14, encoded by HLV39_RS05655 or HLV39_RS13115.
- H2O + MNXM8 + MNXM736082 -> 2 MNXM1 + MNXM10 + MNXM144 in the cytosol_14. MNXR152952_c14_r, encoded by HLV39_RS00630.
- 2 MNXM1 + MNXM10 + MNXM1105060 -> MNXM8 + MNXM114 in the cytosol_14. MNXR102303_c14, encoded by HLV39_RS01460 or HLV39_RS08920 or HLV39_RS07790 or HLV39_RS08565.
- MNXM3 + MNXM114 + MNXM90667 -> 2 MNXM1 + MNXM11 + MNXM728294 + MNXM732984 in the cytosol_14. MNXR146137_c14, encoded by HLV39_RS08945.
- MNXM11 + MNXM1104702 -> MNXM1101474 + MNXM1106068 in the cytosol_14. MNXR152166_c14_r, encoded by HLV39_RS04170 and HLV39_RS04165.
- MNXM1101474 + MNXM729920 -> MNXM1104529 + MNXM11 in the cytosol_14. MNXR146658_c14, encoded by HLV39_RS08460.
- MNXM1104529 + H2O -> MNXM1102128 + MNXM1105881 in the cytosol_14. MNXR189886_c14, encoded by HLV39_RS08385.
- MNXM40333 + MNXM1102128 -> MNXM3 + MNXM1 + MNXM1104823 in the cytosol_14. MNXR188974_c14_r, encoded by HLV39_RS09765.
- MNXM1104823 + MNXM733171 -> MNXM1104754 + MNXM733032 in the cytosol_14. MNXR125647_c14_r, encoded by HLV39_RS13470.
- MNXM1104754 + MNXM733032 -> MNXM1104823 + MNXM733171 in the cytosol_14. MNXR125647_c14, encoded by HLV39_RS13085.
- MNXM1104823 + MNXM732171 -> MNXM733032 + MNXM730303 in the cytosol_14. MNXR151527_c14_r, encoded by (HLV39_RS04235 or HLV39_RS09980 or HLV39_RS10095 or HLV39_RS11610) and HLV39_RS10280.
- MNXM733032 + MNXM730303 -> MNXM1104823 + MNXM732171 in the cytosol_14. MNXR151527_c14, encoded by HLV39_RS00890.
- MNXM1104823 + MNXM732762 -> MNXM733032 + MNXM732168 in the cytosol_14. MNXR145902_c14_r, encoded by (HLV39_RS04235 or HLV39_RS09980 or HLV39_RS10095 or HLV39_RS11610) and HLV39_RS10280.
- MNXM733032 + MNXM732168 -> MNXM1104823 + MNXM732762 in the cytosol_14. MNXR145902_c14, encoded by HLV39_RS02575 or HLV39_RS10545.
- MNXM1101902 + MNXM1104823 -> MNXM1104529 + MNXM733032 in the cytosol_14. MNXR152763_c14_r, encoded by HLV39_RS03150.
- MNXM1104529 -> MNXM1100890 in the cytosol_14. MNXR146642_c14, encoded by (HLV39_RS04045 or HLV39_RS07230 or HLV39_RS08755) and HLV39_RS06985.
- MNXM1100890 -> MNXM1104529 in the cytosol_14. MNXR146642_c14_r, encoded by HLV39_RS03775.
- MNXM1104529 -> MNXM1101258 in the cytosol_14. MNXR151539_c14, encoded by HLV39_RS00760.
- H2O + MNXM1101258 -> MNXM1102128 + MNXM1105881 in the cytosol_14. MNXR152324_c14, encoded by HLV39_RS03810.
- MNXM1102128 + MNXM1104134 -> MNXM1104890 + MNXM734122 in the cytosol_14. MNXR188966_c14_r, encoded by HLV39_RS03115.
- MNXM1104890 -> MNXM1092 in the cytosol_14. MNXR188960_c14, encoded by HLV39_RS00420 or HLV39_RS00495 or HLV39_RS01365 or HLV39_RS05430 or HLV39_RS08530 or HLV39_RS12500 or HLV39_RS13475 or HLV39_RS13930 or HLV39_RS14040.
- MNXM1092 -> MNXM1104890 in the cytosol_14. MNXR188960_c14_r, encoded by HLV39_RS06980.
- MNXM1104890 + MNXM734122 -> MNXM1102128 + MNXM1104134 in the cytosol_14. MNXR188966_c14, encoded by HLV39_RS01230.
- MNXM1102128 + MNXM1103774 -> MNXM1104890 + MNXM730462 in the cytosol_14. MNXR188968_c14_r, encoded by HLV39_RS02575 or HLV39_RS10545 or HLV39_RS13935.
- 2 MNXM1 + 2 MNXM1104890 + MNXM737082 -> 2 MNXM1102128 + MNXM1104084 in the cytosol_14. MNXR146698_c14, encoded by HLV39_RS15525.
- MNXM1102128 + MNXM1104136 -> MNXM1104890 + MNXM1103903 in the cytosol_14. MNXR146701_c14_r, encoded by HLV39_RS01030.
- MNXM1104890 + MNXM1103903 -> MNXM1102128 + MNXM1104136 in the cytosol_14. MNXR146701_c14, encoded by HLV39_RS00420 or HLV39_RS00495 or HLV39_RS01365 or HLV39_RS05430 or HLV39_RS06605 or HLV39_RS08530 or HLV39_RS12500 or HLV39_RS13475 or HLV39_RS13930 or HLV39_RS14040 or HLV39_RS13470.
- MNXM1102128 + MNXM1104601 -> MNXM1104890 + MNXM733896 in the cytosol_14. MNXR146703_c14_r, encoded by HLV39_RS00420 or HLV39_RS00495 or HLV39_RS01365 or HLV39_RS05430 or HLV39_RS06605 or HLV39_RS08530 or HLV39_RS12500 or HLV39_RS13475 or HLV39_RS13930 or HLV39_RS14040.
- MNXM1104890 + MNXM730462 -> MNXM1102128 + MNXM1103774 in the cytosol_14. MNXR188968_c14, encoded by HLV39_RS00420 or HLV39_RS00495 or HLV39_RS01365 or HLV39_RS05430 or HLV39_RS06605 or HLV39_RS08530 or HLV39_RS12500 or HLV39_RS13475 or HLV39_RS13930 or HLV39_RS14040.
- MNXM1102128 + MNXM1103691 -> MNXM1104890 + MNXM732617 in the cytosol_14. MNXR188970_c14_r, encoded by HLV39_RS05570 and HLV39_RS05580.
- MNXM1 + MNXM1104890 + MNXM1107683 -> MNXM1102128 + MNXM737977 in the cytosol_14. MNXR147900_c14, encoded by HLV39_RS01040 or HLV39_RS13785.
- MNXM1102128 + MNXM741785 -> MNXM1104890 + MNXM4971 in the cytosol_14. MNXR108835_c14_r, encoded by HLV39_RS08200.
- MNXM1104890 + MNXM733896 -> MNXM1102128 + MNXM1104601 in the cytosol_14. MNXR146703_c14, encoded by HLV39_RS00420 or HLV39_RS00495 or HLV39_RS01365 or HLV39_RS05430 or HLV39_RS06605 or HLV39_RS08530 or HLV39_RS12500 or HLV39_RS13475.
- MNXM1102128 + MNXM9851 -> MNXM1104890 + MNXM736913 in the cytosol_14. MNXR108836_c14_r, encoded by HLV39_RS00685.
- MNXM1104890 + MNXM732617 -> MNXM1102128 + MNXM1103691 in the cytosol_14. MNXR188970_c14, encoded by HLV39_RS00420 or HLV39_RS00495 or HLV39_RS06690 or HLV39_RS08530 or HLV39_RS12500 or HLV39_RS13930.
- MNXM1102128 + MNXM727331 -> MNXM722355 + MNXM731934 in the cytosol_14. MNXR145456_c14_r, encoded by (HLV39_RS04235 or HLV39_RS09980 or HLV39_RS10095 or HLV39_RS11610) and HLV39_RS10280.
- H2O + MNXM722355 -> 2 MNXM1 + MNXM1104823 + MNXM731934 in the cytosol_14. MNXR146734_c14, encoded by HLV39_RS14415.
- 2 MNXM1 + 2 MNXM1107908 -> MNXM732620 + MNXM735438 in the cytosol_14. MNXR191197_c14, encoded by HLV39_RS15415.
- 2 MNXM732620 -> 2 H2O + MNXM735438 in the cytosol_14. MNXR96455_c14, no gene assigned.
- MNXM735438 + 2 MNXM9868 -> 2 MNXM1 + 2 MNXM107 + 2 MNXM398 in the cytosol_14. MNXR102013_c14, encoded by HLV39_RS01905 and HLV39_RS01910 and HLV39_RS09060.
- MNXM1 + MNXM732620 + MNXM107 + MNXM75 -> H2O + MNXM735438 + MNXM732511 in the cytosol_14. MNXR106692_c14, encoded by HLV39_RS04940 or HLV39_RS12580.
- H2O + MNXM735438 + MNXM732511 -> MNXM1 + MNXM732620 + MNXM107 + MNXM75 in the cytosol_14. MNXR106692_c14_r, encoded by HLV39_RS00180.
- 8 MNXM1 + MNXM107 + 6 MNXM731962 -> 2 H2O + 6 MNXM731953 + MNXM729302 in the cytosol_14. MNXR151872_c14, encoded by (HLV39_RS04235 or HLV39_RS09980 or HLV39_RS10095 or HLV39_RS11610) and HLV39_RS10280.
- MNXM3 + MNXM729302 + MNXM741173 -> MNXM1 + MNXM40333 + MNXM9 + MNXM37 in the cytosol_14. MNXR100024_c14, encoded by HLV39_RS10935.
- MNXM3 + MNXM1 + MNXM1101285 -> MNXM40333 + MNXM1103285 in the cytosol_14. MNXR188119_c14, encoded by HLV39_RS13305.
- MNXM3 + MNXM1103285 -> MNXM40333 + MNXM1103553 in the cytosol_14. MNXR190718_c14, encoded by HLV39_RS04350.
- H2O + MNXM1103553 -> MNXM1 + MNXM9 + MNXM1103285 in the cytosol_14. MNXR188537_c14, encoded by HLV39_RS04170 and HLV39_RS04165.
- MNXM1 + MNXM73 + MNXM1103285 -> MNXM23 + MNXM1103553 in the cytosol_14. MNXR188179_c14, encoded by HLV39_RS04780.
- H2O + MNXM1103553 -> 2 MNXM1 + MNXM39 + MNXM397 in the cytosol_14. MNXR189646_c14, encoded by HLV39_RS04915 or HLV39_RS10950.
- MNXM1 + MNXM1108206 -> MNXM13 + MNXM144 in the cytosol_14. MNXR96077_c14, encoded by HLV39_RS14160.
- MNXM1 + MNXM13 + 2 MNXM169 -> MNXM39 + 2 MNXM178 in the cytosol_14. rxn90070_c14, no gene assigned.
- MNXM727276 + MNXM20 + 2 MNXM178 -> MNXM1 + MNXM13 + MNXM1104774 + 2 MNXM169 in the cytosol_14. MNXR188596_c14_r, no gene assigned.
- MNXM1104774 + MNXM739527 -> MNXM1 + MNXM727276 + MNXM1756 in the cytosol_14. MNXR190716_c14, encoded by HLV39_RS11665.
- 2 MNXM1 + 2 H2O + MNXM1756 -> MNXM13 + 2 MNXM729302 + MNXM1152 in the cytosol_14. MNXR104239_c14, encoded by HLV39_RS02575 or HLV39_RS10545 or HLV39_RS13935.
- MNXM20 + MNXM1152 -> MNXM741173 + MNXM1763 in the cytosol_14. MNXR104477_c14, encoded by HLV39_RS14385.
- H2O + MNXM8 + MNXM1763 -> 2 MNXM1 + MNXM10 + MNXM1757 in the cytosol_14. MNXR104368_c14, encoded by HLV39_RS10725.
- MNXM1 + MNXM10 + MNXM361 -> MNXM8 + MNXM353 in the cytosol_14. MNXR100735_c14, encoded by HLV39_RS15690.
- MNXM3 + MNXM353 -> MNXM1 + MNXM40333 + MNXM1334 in the cytosol_14. MNXR100737_c14, encoded by (HLV39_RS07045 or HLV39_RS10070 or HLV39_RS12800) and HLV39_RS12810.
- H2O + MNXM1334 -> MNXM9 + MNXM142 in the cytosol_14. MNXR104846_c14, encoded by HLV39_RS15690.
- MNXM142 -> MNXM729302 + MNXM159 in the cytosol_14. MNXR104714_c14, encoded by HLV39_RS09105 or HLV39_RS09105.
- MNXM1705 + MNXM159 -> MNXM256 + MNXM726902 in the cytosol_14. MNXR151559_c14, encoded by (HLV39_RS04235 or HLV39_RS09980 or HLV39_RS10095 or HLV39_RS11610) and HLV39_RS10290.
- H2O + MNXM256 -> 2 MNXM1 + MNXM9 + MNXM662 in the cytosol_14. MNXR104756_c14, encoded by HLV39_RS03085 and HLV39_RS03080.
- MNXM3 + MNXM1 + MNXM1103302 -> MNXM40333 + MNXM1102191 in the cytosol_14. MNXR190870_c14, encoded by HLV39_RS00210 and HLV39_RS00215.
- MNXM3 + MNXM1102191 -> MNXM40333 + MNXM1103718 in the cytosol_14. MNXR188503_c14, encoded by HLV39_RS12760 or HLV39_RS15705.
- MNXM1 + H2O + MNXM1103718 -> MNXM729302 + MNXM1101474 in the cytosol_14. MNXR190283_c14, encoded by HLV39_RS14220.
- MNXM3 + MNXM729302 + MNXM1101474 -> 2 MNXM1 + MNXM40333 + MNXM9 + MNXM1103718 in the cytosol_14. MNXR190281_c14, encoded by HLV39_RS01885.
- H2O + MNXM1103718 -> MNXM1 + MNXM9 + MNXM1102191 in the cytosol_14. MNXR188539_c14, encoded by HLV39_RS04185.
- MNXM1 + MNXM73 + MNXM1102191 -> MNXM23 + MNXM1103718 in the cytosol_14. MNXR188730_c14, encoded by HLV39_RS01885 or HLV39_RS01880.
- MNXM1103718 + MNXM734869 -> MNXM1 + MNXM11 + MNXM1108329 in the cytosol_14. MNXR148108_c14, no gene assigned.
- MNXM1108329 + MNXM731760 -> MNXM1 + MNXM1103302 + MNXM1101307 in the cytosol_14. MNXR145665_c14, encoded by (HLV39_RS04235 or HLV39_RS09980 or HLV39_RS10095 or HLV39_RS11610) and HLV39_RS10280.
- MNXM1108329 + MNXM1101307 -> MNXM1 + MNXM1103302 + MNXM1104740 in the cytosol_14. MNXR145669_c14, encoded by HLV39_RS05395.
- H2O + MNXM1103302 -> MNXM1104056 + MNXM761 in the cytosol_14. MNXR190816_c14, encoded by HLV39_RS08380.
- MNXM3 + MNXM1104056 -> MNXM1 + MNXM728294 + MNXM1104453 in the cytosol_14. MNXR189826_c14, encoded by HLV39_RS00490.
- MNXM3 + MNXM1104453 -> MNXM1 + MNXM11 + MNXM728134 in the cytosol_14. MNXR153057_c14, no gene assigned.
- MNXM1104529 + MNXM11 -> MNXM1101474 + MNXM729920 in the cytosol_14. MNXR146658_c14_r, encoded by HLV39_RS01865 or HLV39_RS04755 or HLV39_RS04710 or HLV39_RS06440 or HLV39_RS08235 or HLV39_RS14540.
- MNXM3 + H2O + MNXM1101474 + MNXM37 -> 2 MNXM1 + MNXM40333 + MNXM9 + MNXM741173 + MNXM1103718 in the cytosol_14. MNXR190850_c14, encoded by HLV39_RS03115 or HLV39_RS13335.
- MNXM1103718 + MNXM730435 -> MNXM11 + MNXM730948 in the cytosol_14. MNXR153215_c14, encoded by HLV39_RS12000.
- MNXM11 + MNXM1103086 -> MNXM3 + MNXM58 in the cytosol_14. MNXR188820_c14_r, encoded by HLV39_RS02420.
- MNXM1104679 + MNXM1446 + MNXM3 -> MNXM1 + MNXM40333 + MNXM732166 + MNXM9 in the cytosol_14. MNXR146695_c14, encoded by (HLV39_RS12760 or HLV39_RS15705) and HLV39_RS15710.
- MNXM3 + MNXM1 + MNXM662 -> MNXM40333 + MNXM256 in the cytosol_14. MNXR104907_c14, encoded by HLV39_RS01865 or HLV39_RS04755 or HLV39_RS04710 or HLV39_RS06440 or HLV39_RS08235 or HLV39_RS14540.
- MNXM1 + MNXM256 + MNXM20 -> MNXM13 + MNXM3480 in the cytosol_14. MNXR105310_c14, encoded by HLV39_RS04760.
- MNXM40333 + MNXM13 + MNXM73 -> MNXM3 + MNXM46 in the cytosol_14. MNXR103099_c14_r, encoded by HLV39_RS08385.
- MNXM3 + H2O -> MNXM1 + MNXM40333 + MNXM9 in the cytosol_14. MNXR153054_c14, encoded by HLV39_RS13170.
- MNXM1 + MNXM727871 -> MNXM731654 in the cytosol_14. MNXR138981_c14, encoded by HLV39_RS05430 or HLV39_RS13475 or HLV39_RS14040.
- MNXM1 + MNXM696 -> H2O + MNXM13 + MNXM741664 in the cytosol_14. MNXR95958_c14, no gene assigned.
- MNXM13 + MNXM7305 -> 2 MNXM1 + MNXM11393 in the cytosol_14. MNXR136228_c14_r, encoded by HLV39_RS02220 or HLV39_RS03630 or HLV39_RS06545 or HLV39_RS06875 or HLV39_RS11350 or HLV39_RS09860 or HLV39_RS11045 or HLV39_RS12165.
- 2 MNXM1 + MNXM11393 -> MNXM13 + MNXM7305 in the cytosol_14. MNXR136228_c14, encoded by HLV39_RS03995.
- MNXM13 + MNXM7294 -> 2 MNXM1 + MNXM11359 in the cytosol_14. MNXR136229_c14_r, encoded by HLV39_RS02910.
- 2 MNXM1 + MNXM11359 -> MNXM13 + MNXM7294 in the cytosol_14. MNXR136229_c14, encoded by HLV39_RS03995.
- MNXM13 + MNXM7308 -> 2 MNXM1 + MNXM11399 in the cytosol_14. MNXR136230_c14_r, encoded by HLV39_RS13110.
- 2 MNXM1 + MNXM11399 -> MNXM13 + MNXM7308 in the cytosol_14. MNXR136230_c14, encoded by HLV39_RS03995.
- MNXM13 + MNXM7307 -> 2 MNXM1 + MNXM11397 in the cytosol_14. MNXR136231_c14_r, encoded by (HLV39_RS04235 or HLV39_RS09980 or HLV39_RS10095 or HLV39_RS11610) and HLV39_RS10280.
- 2 MNXM1 + MNXM11397 -> MNXM13 + MNXM7307 in the cytosol_14. MNXR136231_c14, encoded by HLV39_RS03995.
- MNXM13 + MNXM7295 -> 2 MNXM1 + MNXM11361 in the cytosol_14. MNXR136232_c14_r, encoded by HLV39_RS01910.
- 2 MNXM1 + MNXM11361 -> MNXM13 + MNXM7295 in the cytosol_14. MNXR136232_c14, encoded by HLV39_RS03995.
- MNXM13 + MNXM7306 -> 2 MNXM1 + MNXM11395 in the cytosol_14. MNXR136233_c14_r, encoded by (HLV39_RS04235 or HLV39_RS09980 or HLV39_RS10095 or HLV39_RS11610) and HLV39_RS08520.
- 2 MNXM1 + MNXM11395 -> MNXM13 + MNXM7306 in the cytosol_14. MNXR136233_c14, no gene assigned.
- MNXM1 + MNXM73 + MNXM1104559 -> MNXM23 + MNXM1103428 in the cytosol_14. MNXR189836_c14, encoded by HLV39_RS15520.
- H2O + MNXM1103428 -> MNXM1 + MNXM9 + MNXM1104559 in the cytosol_14. MNXR189684_c14, encoded by HLV39_RS13230.
- MNXM3 + MNXM1104559 -> MNXM40333 + MNXM1103428 in the cytosol_14. MNXR189751_c14, encoded by HLV39_RS02420.
- H2O + MNXM1103428 -> 2 MNXM1 + MNXM11 + MNXM1101868 in the cytosol_14. MNXR188549_c14, encoded by HLV39_RS09750.
- H2O + MNXM1101868 -> MNXM9 + MNXM1103335 in the cytosol_14. MNXR188527_c14, encoded by HLV39_RS12580.
- MNXM9 + MNXM1103335 -> MNXM1103205 + MNXM732487 in the cytosol_14. MNXR132656_c14, encoded by HLV39_RS10290.
- MNXM1103205 -> MNXM1104056 in the cytosol_14. MNXR189820_c14, encoded by HLV39_RS15065.
- MNXM1104056 -> MNXM145 in the cytosol_14. MNXR189850_c14, encoded by HLV39_RS08200.
- MNXM3 + MNXM145 -> MNXM1 + MNXM40333 + MNXM1106709 in the cytosol_14. MNXR191166_c14, encoded by (HLV39_RS03810 or HLV39_RS04175) and (HLV39_RS06575 or HLV39_RS06570).
- MNXM1 + MNXM738702 + MNXM735438 + MNXM320 -> MNXM5 + H2O + MNXM731896 in the cytosol_14. MNXR106703_c14, encoded by HLV39_RS00420 or HLV39_RS00495 or HLV39_RS01365 or HLV39_RS05430 or HLV39_RS06605 or HLV39_RS08530 or HLV39_RS12500 or HLV39_RS13475 or HLV39_RS13930 or HLV39_RS14040.
- MNXM5 + H2O -> MNXM9 + MNXM8 in the cytosol_14. MNXR101798_c14, encoded by HLV39_RS01040 or HLV39_RS13785.
- MNXM8 + 2 MNXM490899 -> MNXM1 + MNXM10 + MNXM729383 in the cytosol_14. MNXR100097_c14, encoded by HLV39_RS04345.
- MNXM1 + MNXM10 + MNXM835 -> MNXM8 + MNXM3002 in the cytosol_14. MNXR107392_c14, encoded by HLV39_RS15690.
- MNXM8 + MNXM3002 -> MNXM1 + MNXM10 + MNXM835 in the cytosol_14. MNXR107392_c14_r, encoded by HLV39_RS09960.
- MNXM1 + MNXM10 + MNXM821 -> MNXM8 + MNXM6396 in the cytosol_14. MNXR95727_c14, encoded by HLV39_RS01865 or HLV39_RS04755 or HLV39_RS04710 or HLV39_RS06440 or HLV39_RS08235.
- MNXM8 + MNXM6396 -> MNXM1 + MNXM10 + MNXM821 in the cytosol_14. MNXR95727_c14_r, no gene assigned.
- MNXM1 + MNXM10 + MNXM1103496 -> MNXM8 + MNXM716 in the cytosol_14. MNXR107871_c14, encoded by ((HLV39_RS04235 or HLV39_RS09980 or HLV39_RS10095 or HLV39_RS11610) and HLV39_RS10280) or HLV39_RS13965.
- H2O + MNXM8 -> 2 MNXM1 + MNXM355 + MNXM728294 in the cytosol_14. MNXR145755_c14, encoded by HLV39_RS15415.
- 3 MNXM1 + 3 MNXM738702 + MNXM726339 -> 3 MNXM5 + 3 H2O + MNXM124865 in the cytosol_14. MNXR104650_c14, encoded by HLV39_RS08040 or HLV39_RS13840.
- MNXM739517 + MNXM124865 -> MNXM123 + MNXM26 in the cytosol_14. MNXR152924_c14, encoded by HLV39_RS07000.
- MNXM123 + MNXM1104393 -> MNXM738804 + MNXM1103936 in the cytosol_14. MNXR145582_c14, encoded by HLV39_RS05110.
- MNXM5 + MNXM1103936 -> MNXM1 + MNXM738702 + MNXM281 in the cytosol_14. MNXR190914_c14, encoded by HLV39_RS00930 and HLV39_RS00935.
- MNXM1 + MNXM1107904 -> MNXM13 + MNXM1106156 in the cytosol_14. MNXR191992_c14, encoded by HLV39_RS03235.
- MNXM9 + MNXM1106156 -> MNXM727276 + MNXM1499 in the cytosol_14. MNXR188623_c14, encoded by HLV39_RS04775.
- MNXM727276 + MNXM1499 -> MNXM9 + MNXM1106156 in the cytosol_14. MNXR188623_c14_r, encoded by HLV39_RS01340 or HLV39_RS06150 or HLV39_RS09105.
- MNXM1104266 + MNXM1106156 -> MNXM727276 + MNXM1104585 in the cytosol_14. MNXR190496_c14, encoded by HLV39_RS04720.
- MNXM727276 + MNXM1104585 -> MNXM1104266 + MNXM1106156 in the cytosol_14. MNXR190496_c14_r, encoded by HLV39_RS08385.
- MNXM1104266 + MNXM1094052 -> MNXM26 + MNXM1106156 in the cytosol_14. MNXR106755_c14, encoded by HLV39_RS09325.
- H2O + MNXM46 + MNXM1106156 -> MNXM1 + MNXM727276 + MNXM1108543 in the cytosol_14. MNXR191988_c14, encoded by HLV39_RS12835.
- MNXM1108543 -> H2O + MNXM1792 in the cytosol_14. MNXR191986_c14, encoded by HLV39_RS08200.
- H2O + MNXM1792 -> MNXM1108543 in the cytosol_14. MNXR191986_c14_r, encoded by HLV39_RS11965.
- MNXM1108543 -> MNXM23 + MNXM25 in the cytosol_14. MNXR145550_c14, no gene assigned.
- MNXM23 + MNXM75 -> MNXM1176 in the cytosol_14. MNXR100679_c14, encoded by HLV39_RS05425.
- MNXM1176 -> MNXM23 + MNXM75 in the cytosol_14. MNXR100679_c14_r, encoded by HLV39_RS05655 or HLV39_RS13115.
- MNXM23 + MNXM1107904 -> MNXM46 + MNXM1106156 in the cytosol_14. MNXR106756_c14, encoded by HLV39_RS09850.
- MNXM3 + MNXM60 + MNXM1106156 -> MNXM1 + MNXM40333 + MNXM9 + MNXM1107904 in the cytosol_14. MNXR188686_c14, encoded by (HLV39_RS04235 or HLV39_RS09980 or HLV39_RS10095 or HLV39_RS11610) and HLV39_RS10290.
- MNXM1 + MNXM1103557 -> MNXM1104823 + MNXM13 in the cytosol_14. MNXR188594_c14, encoded by HLV39_RS13470.
- MNXM1 + H2O + MNXM761 -> MNXM729302 + MNXM158 in the cytosol_14. MNXR155392_c14, encoded by HLV39_RS04640.
- MNXM158 + MNXM3548 -> H2O + MNXM1103104 in the cytosol_14. MNXR173147_c14_r, encoded by HLV39_RS08565.
- MNXM3 + MNXM729302 + MNXM1108206 -> 2 MNXM1 + MNXM11 + MNXM728294 + MNXM1107821 in the cytosol_14. MNXR96060_c14, encoded by HLV39_RS05110.
- MNXM3 + MNXM1107821 + MNXM90665 -> MNXM1 + MNXM11 + MNXM728294 + MNXM741178 in the cytosol_14. MNXR153029_c14, encoded by HLV39_RS04950 or HLV39_RS14155.
- MNXM1 + MNXM11 + MNXM100 -> MNXM83 + MNXM132 in the cytosol_14. MNXR97512_c14_r, encoded by HLV39_RS11155.
- MNXM83 + MNXM132 -> MNXM1 + MNXM11 + MNXM100 in the cytosol_14. MNXR97512_c14, encoded by (HLV39_RS00930 or HLV39_RS02970) and HLV39_RS00935.
- MNXM83 + MNXM100 -> MNXM1 + MNXM11 + MNXM1103344 in the cytosol_14. MNXR191085_c14, encoded by HLV39_RS13110.
- 5 MNXM83 + MNXM1103344 -> 5 MNXM1 + MNXM811 + 5 MNXM11 in the cytosol_14. MNXR188567_c14, no gene assigned.
- MNXM11 + MNXM1103300 -> MNXM3 + MNXM1108016 in the cytosol_14. MNXR188513_c14_r, encoded by HLV39_RS00420 or HLV39_RS00495 or HLV39_RS01365 or HLV39_RS05430 or HLV39_RS06605 or HLV39_RS08530 or HLV39_RS12500 or HLV39_RS13475.
- MNXM3 + MNXM1108016 -> MNXM11 + MNXM1103300 in the cytosol_14. MNXR188513_c14, encoded by HLV39_RS00190.